One subsystem of AGORA2 Streptococcus agalactiae GB00640, a genome-scale metabolic model of Streptococcus agalactiae GB00640, version 2.01: 472 reactions and 139 genes (part 3 of 3).

reaction | equation | compartment | EC | gene rule | PMID
Transport of Ammonium ion | Ammonium [extracellular space] <-> Ammonium [cytosol] | several | 3.2.1.18 | - | -
transport of D-Glucuronate Nisoldipine (M5) Glucuronide | Nisoldipine (M5) Glucuronide [extracellular space] -> Nisoldipine (M5) Glucuronide [cytosol] | several | - | 1154925.3.1683_58.peg | -
beta-glucuronidase reaction product export Nisoldipine (M5) | Nisoldipine (M5) [cytosol] -> Nisoldipine (M5) [extracellular space] | several | - | - | -
transport of D-Glucuronate Norverapamil Glucuronide | Norverapamil Glucuronide [extracellular space] -> Norverapamil Glucuronide [cytosol] | several | - | 1154925.3.1683_58.peg | -
beta-glucuronidase reaction product export Norverapamil | Norverapamil [cytosol] -> Norverapamil [extracellular space] | several | - | - | -
transport of D-Glucuronate N-Hydroxylated Phenacetin Glucuronide | N-Hydroxylated Phenacetin Glucuronide [extracellular space] -> N-Hydroxylated Phenacetin Glucuronide [cytosol] | several | - | 1154925.3.1683_58.peg | -
beta-glucuronidase reaction product export N-Hydroxylated Phenacetin | N-Hydroxylated Phenacetin [cytosol] -> N-Hydroxylated Phenacetin [extracellular space] | several | - | - | -
O2 transport in via diffusion | O2 [extracellular space] -> O2 [cytosol] | several | - | - | -
transport of D-Glucuronate O-Desmethylepigalantamine Glucuronide | O-Desmethylepigalantamine Glucuronide [extracellular space] -> O-Desmethylepigalantamine Glucuronide [cytosol] | several | - | 1154925.3.1683_58.peg | -
beta-glucuronidase reaction product export O-Desmethylepigalantamine | O-Desmethylepigalantamine [cytosol] -> O-Desmethylepigalantamine [extracellular space] | several | - | - | -
transport of D-Glucuronate O-Desmethylgalantamine Glucuronide | O-Desmethylgalantamine Glucuronide [extracellular space] -> O-Desmethylgalantamine Glucuronide [cytosol] | several | - | 1154925.3.1683_58.peg | -
beta-glucuronidase reaction product export O-Desmethylgalantamine | O-Desmethylgalantamine [cytosol] -> O-Desmethylgalantamine [extracellular space] | several | - | - | -
transport of D-Glucuronate Etravarine Monohydroxylated Glucuronide (M7) | Etravarine Monohydroxylated Glucuronide (M7) [extracellular space] -> Etravarine Monohydroxylated Glucuronide (M7) [cytosol] | several | - | 1154925.3.1683_58.peg | -
beta-glucuronidase reaction product export Etravarine Monohydroxylated (M1  M2  M3) | Etravarine Monohydroxylated (M1, M2, M3) [cytosol] -> Etravarine Monohydroxylated (M1, M2, M3) [extracellular space] | several | - | - | -
transport of D-Glucuronate Phenobarbital O-Glucuronide | Phenobarbital O-Glucuronide [extracellular space] -> Phenobarbital O-Glucuronide [cytosol] | several | - | 1154925.3.1683_58.peg | -
beta-glucuronidase reaction product export P-Hydroxyphenobarbital | P-Hydroxyphenobarbital [cytosol] -> P-Hydroxyphenobarbital [extracellular space] | several | - | - | -
Lead (Pb+2) ABC transporter | ATP [cytosol] + Water [cytosol] + Lead [cytosol] -> ADP [cytosol] + proton [cytosol] + Lead [extracellular space] + hydrogenphosphate [cytosol] | several | - | SAG0334_RS120550 or SAG0334_RS120520 or SAG0334_RS120530 | -
L-phenylalanine reversible transport via proton symport | proton [extracellular space] + L-phenylalanine [extracellular space] <-> proton [cytosol] + L-phenylalanine [cytosol] | several | - | - | -
transport of D-Glucuronate 3-(3-hydroxyphenyl)propionate glucuronide | 3-(3-Hydroxyphenyl)Propionate Glucuronide [extracellular space] -> 3-(3-Hydroxyphenyl)Propionate Glucuronide [cytosol] | several | - | 1154925.3.1683_58.peg | -
beta-glucuronidase reaction product export 3-(3-hydroxyphenyl)propionate | p-hydroxyphenylpropionic acid [cytosol] -> p-hydroxyphenylpropionic acid [extracellular space] | several | - | - | -
transport of D-Glucuronate Phenacetin Glucuronide | Phenacetin Glucuronide [extracellular space] -> Phenacetin Glucuronide [cytosol] | several | - | 1154925.3.1683_58.peg | -
phosphate transport via ABC system | ATP [cytosol] + Water [cytosol] + hydrogenphosphate [extracellular space] -> ADP [cytosol] + proton [cytosol] + 2 hydrogenphosphate [cytosol] | several | 3.6.3.27 | (SAG0334_RS114310 or SAG0334_RS111320) and (SAG0334_RS111315 or SAG0334_RS114315) and (SAG0334_RS111330 or SAG0334_RS114300 or SAG0334_RS111335) and (SAG0334_RS114305 or SAG0334_RS111325) | -
Pantothenate transport via ECF transporter | ATP [cytosol] + Water [cytosol] + (R)-Pantothenate [extracellular space] -> ADP [cytosol] + proton [cytosol] + hydrogenphosphate [cytosol] + (R)-Pantothenate [cytosol] | several | - | - | -
transport of D-Glucuronate Probenecid Acyl Beta-D-Glucuronide | Probenecid Acyl Beta-D-Glucuronide [extracellular space] -> Probenecid Acyl Beta-D-Glucuronide [cytosol] | several | - | 1154925.3.1683_58.peg | -
beta-glucuronidase reaction product export Probenecid | Probenecid [cytosol] -> Probenecid [extracellular space] | several | - | - | -
transport of D-Glucuronate Prontosil Glucuronide | Prontosil Glucuronide [extracellular space] -> Prontosil Glucuronide [cytosol] | several | - | 1154925.3.1683_58.peg | -
beta-glucuronidase reaction product export Prontosil | Prontosil [cytosol] -> Prontosil [extracellular space] | several | - | - | -
transport of D-Glucuronate Propranolol Glucuronide | Propranolol Glucuronide [extracellular space] -> Propranolol Glucuronide [cytosol] | several | - | 1154925.3.1683_58.peg | -
beta-glucuronidase reaction product export Propranolol | Propranolol [cytosol] -> Propranolol [extracellular space] | several | - | - | -
L-proline transport via ABC system | ATP [cytosol] + Water [cytosol] + L-proline [extracellular space] -> ADP [cytosol] + proton [cytosol] + hydrogenphosphate [cytosol] + L-proline [cytosol] | several | - | SAG0334_RS114915 or SAG0334_RS0110740 | -
transport of D-Glucuronate Paroxetine Mii Glucuronide | Paroxetine Mii Glucuronide [extracellular space] -> Paroxetine Mii Glucuronide [cytosol] | several | - | 1154925.3.1683_58.peg | -
beta-glucuronidase reaction product export Paroxetine Mii | Paroxetine Mii [cytosol] -> Paroxetine Mii [extracellular space] | several | - | - | -
transport of D-Glucuronate Paroxetine Mi Glucuronide | Paroxetine Mi Glucuronide [extracellular space] -> Paroxetine Mi Glucuronide [cytosol] | several | - | 1154925.3.1683_58.peg | -
beta-glucuronidase reaction product export Paroxetine Mi | Paroxetine Mi [cytosol] -> Paroxetine Mi [extracellular space] | several | - | - | -
Putrescine-ABC transport | ATP [cytosol] + Water [cytosol] + Putrescine [extracellular space] -> ADP [cytosol] + proton [cytosol] + hydrogenphosphate [cytosol] + Putrescine [cytosol] | several | 3.6.3.31 | unknown gene and SAG0334_RS113225 and SAG0334_RS113235 and SAG0334_RS113240 and unknown genes and SAG0334_RS113230 | -
transport of D-Glucuronate pitavastatin-glucuronide | pitavastatin-glucuronide [extracellular space] -> pitavastatin-glucuronide [cytosol] | several | - | 1154925.3.1683_58.peg | -
beta-glucuronidase reaction product export pitavastatin | pitavastatin [cytosol] -> pitavastatin [extracellular space] | several | - | - | -
transport of D-Glucuronate pravastatin glucuronide | pravastatin glucuronide [extracellular space] -> pravastatin glucuronide [cytosol] | several | - | 1154925.3.1683_58.peg | -
beta-glucuronidase reaction product export pravastatin | pravastatin [cytosol] -> pravastatin [extracellular space] | several | - | - | -
Ubiquinone-8 uptake via ABC transporter | ATP [cytosol] + Water [cytosol] + Ubiquinone-8 [extracellular space] -> ADP [cytosol] + proton [cytosol] + hydrogenphosphate [cytosol] + Ubiquinone-8 [cytosol] | several | - | - | -
transport of D-Glucuronate Lactam N-Glucuronide Of R406 | Lactam N-Glucuronide Of R406 [extracellular space] -> Lactam N-Glucuronide Of R406 [cytosol] | several | - | 1154925.3.1683_58.peg | -
beta-glucuronidase reaction product export R406 | R406 [cytosol] -> R406 [extracellular space] | several | - | - | -
transport of D-Glucuronate Glucuronide R529 | Glucuronide R529 [extracellular space] -> Glucuronide R529 [cytosol] | several | - | 1154925.3.1683_58.peg | -
beta-glucuronidase reaction product export R529 | R529 [cytosol] -> R529 [extracellular space] | several | - | - | -
Transport of regorafenib-glucuronide | regorafenib-N-ß-glucuronide [extracellular space] -> regorafenib-N-ß-glucuronide [cytosol] | several | - | 1154925.3.1683_58.peg | -
beta-glucuronidase reaction product export regorafenib | Regorafenib [cytosol] -> Regorafenib [extracellular space] | several | - | - | -
transport of D-Glucuronate Repaglinide Acyl-Beta-D-Glucuronide | Repaglinide Acyl-Beta-D-Glucuronide [extracellular space] -> Repaglinide Acyl-Beta-D-Glucuronide [cytosol] | several | - | 1154925.3.1683_58.peg | -
beta-glucuronidase reaction product export Repaglinide | Repaglinide [cytosol] -> Repaglinide [extracellular space] | several | - | - | -
riboflavin transport in via proton symport reversible | proton [extracellular space] + Riboflavin [extracellular space] <-> proton [cytosol] + Riboflavin [cytosol] | several | - | SAG0334_RS119870 | -
transport of D-Glucuronate SKF 104557 Carbamyl Glucuronide | SKF 104557 Carbamyl Glucuronide [extracellular space] -> SKF 104557 Carbamyl Glucuronide [cytosol] | several | - | 1154925.3.1683_58.peg | -
beta-glucuronidase reaction product export SKF 104557  (N-Despropyl Ropinirole) | SKF 104557 (N-Despropyl Ropinirole) [cytosol] -> SKF 104557 (N-Despropyl Ropinirole) [extracellular space] | several | - | - | -
transport of D-Glucuronate SKF 96990 Glucuronide | SKF 96990 Glucuronide [extracellular space] -> SKF 96990 Glucuronide [cytosol] | several | - | 1154925.3.1683_58.peg | -
beta-glucuronidase reaction product export SKF 96990 | SKF 96990 [cytosol] -> SKF 96990 [extracellular space] | several | - | - | -
transport of D-Glucuronate SKF 89124 Glucuronide | SKF 89124 Glucuronide [extracellular space] -> SKF 89124 Glucuronide [cytosol] | several | - | 1154925.3.1683_58.peg | -
beta-glucuronidase reaction product export Hydroxy Ropinirole | Hydroxy Ropinirole [cytosol] -> Hydroxy Ropinirole [extracellular space] | several | - | - | -
transport of D-Glucuronate rosuvastatin-glucuronide | rosuvastatin-glucuronide [extracellular space] -> rosuvastatin-glucuronide [cytosol] | several | - | 1154925.3.1683_58.peg | -
beta-glucuronidase reaction product export rosuvastatin | rosuvastatin [cytosol] -> rosuvastatin [extracellular space] | several | - | - | -
transport of D-Glucuronate R-6-Hydroxywarfarin Glucuronate | R-6-Hydroxywarfarin Glucuronate [extracellular space] -> R-6-Hydroxywarfarin Glucuronate [cytosol] | several | - | 1154925.3.1683_58.peg | -
beta-glucuronidase reaction product export R-6-Hydroxywarfarin | R-6-Hydroxywarfarin [cytosol] -> R-6-Hydroxywarfarin [extracellular space] | several | - | - | -
transport of D-Glucuronate R-7-Hydroxy Warfarin Glucuronate | R-7-Hydroxy Warfarin Glucuronate [extracellular space] -> R-7-Hydroxy Warfarin Glucuronate [cytosol] | several | - | 1154925.3.1683_58.peg | -
beta-glucuronidase reaction product export R-7-Hydroxywarfarin | R-7-Hydroxywarfarin [cytosol] -> R-7-Hydroxywarfarin [extracellular space] | several | - | - | -
transport of D-Glucuronate R-8-Hydroxywarfarin Glucuronate | R-8-Hydroxywarfarin Glucuronate [extracellular space] -> R-8-Hydroxywarfarin Glucuronate [cytosol] | several | - | 1154925.3.1683_58.peg | -
beta-glucuronidase reaction product export R-8-Hydroxywarfarin | R-8-Hydroxywarfarin [cytosol] -> R-8-Hydroxywarfarin [extracellular space] | several | - | - | -
salicin transport via PEP:Pyr PTS | Phosphoenolpyruvate [cytosol] + Salicin [extracellular space] -> Pyruvate [cytosol] + Salicin 6-phosphate [cytosol] | several | - | (SAG0334_RS112180 or SAG0334_RS116230) and (SAG0334_RS112180 or SAG0334_RS116230) and SAG0334_RS112025 and (SAG0334_RS116230 or SAG0334_RS112180) and unknown gene | -
D sorbitol transport via PEPPyr PTS | Phosphoenolpyruvate [cytosol] + D-glucitol [extracellular space] -> Pyruvate [cytosol] + D-Sorbitol 6-phosphate [cytosol] | several | - | unknown genes and SAG0334_RS112025 | -
beta-glucuronidase reaction product export Sb-611855 (Intermediate Of M3) | Sb-611855 (Intermediate Of M3) [cytosol] -> Sb-611855 (Intermediate Of M3) [extracellular space] | several | - | - | -
beta-glucuronidase reaction product export Sb_Y (Intermediate Of M4) | Sb_Y (Intermediate Of M4) [cytosol] -> Sb_Y (Intermediate Of M4) [extracellular space] | several | - | - | -
transport of D-Glucuronate SCH 488128 | SCH 488128 [extracellular space] -> SCH 488128 [cytosol] | several | - | 1154925.3.1683_58.peg | -
transport of D-Glucuronate SCH 57871 Glucuronide | SCH 57871 Glucuronide [extracellular space] -> SCH 57871 Glucuronide [cytosol] | several | - | 1154925.3.1683_58.peg | -
beta-glucuronidase reaction product export SCH 57871 | SCH 57871 [cytosol] -> SCH 57871 [extracellular space] | several | - | - | -
L-serine reversible transport via proton symport | proton [extracellular space] + L-serine [extracellular space] <-> proton [cytosol] + L-serine [cytosol] | several | - | - | -
transport of D-Glucuronate Nw 1689 Acyl Glucuronide | Nw 1689 Acyl Glucuronide [extracellular space] -> Nw 1689 Acyl Glucuronide [cytosol] | several | - | 1154925.3.1683_58.peg | -
beta-glucuronidase reaction product export Nw 1689 (N-Dealkylated Safinamide) | Nw 1689 (N-Dealkylated Safinamide) [cytosol] -> Nw 1689 (N-Dealkylated Safinamide) [extracellular space] | several | - | - | -
transport of D-Glucuronate Sulfathiazole Glucuronide | Sulfathiazole Glucuronide [extracellular space] -> Sulfathiazole Glucuronide [cytosol] | several | - | 1154925.3.1683_58.peg | -
beta-glucuronidase reaction product export Sulfathiazole | Sulfathiazole [cytosol] -> Sulfathiazole [extracellular space] | several | - | - | -
transport of D-Glucuronate simvastatin-acyl-glucuronide | simvastatin-acyl-glucuronide [extracellular space] -> simvastatin-acyl-glucuronide [cytosol] | several | - | 1154925.3.1683_58.peg | -
transport of D-Glucuronate 2-Sulfamoylacetylphenol Glucuronide | 2-Sulfamoylacetylphenol Glucuronide [extracellular space] -> 2-Sulfamoylacetylphenol Glucuronide [cytosol] | several | - | 1154925.3.1683_58.peg | -
beta-glucuronidase reaction product export 2-Sulfamoylacetylphenol | 2-Sulfamoylacetylphenol [cytosol] -> 2-Sulfamoylacetylphenol [extracellular space] | several | - | - | -
beta-glucuronidase reaction product export simvastatin dihydroxy acid form | simvastatin dihydroxy acid form [cytosol] -> simvastatin dihydroxy acid form [extracellular space] | several | - | - | -
transport of D-Glucuronate SN38 glucuronide | SN38 glucuronide [extracellular space] -> SN38 glucuronide [cytosol] | several | - | 1154925.3.1683_58.peg | -
beta-glucuronidase reaction product export SN-38 (active metabolite of irinotecan) | SN-38 [cytosol] -> SN-38 [extracellular space] | several | - | - | -
sulfate transport in via proton symport | proton [extracellular space] + sulfate [extracellular space] <-> proton [cytosol] + sulfate [cytosol] | several | - | - | -
spermidine transport via ABC system | ATP [cytosol] + Water [cytosol] + Spermidine [extracellular space] -> ADP [cytosol] + proton [cytosol] + hydrogenphosphate [cytosol] + Spermidine [cytosol] | several | 3.6.3.31 | unknown genes and SAG0334_RS113240 and SAG0334_RS113230 and SAG0334_RS113225 and SAG0334_RS113235 and unknown gene | -
transport of D-Glucuronate Sulfinpyrazone Glucuronide | Sulfinpyrazone Glucuronide [extracellular space] -> Sulfinpyrazone Glucuronide [cytosol] | several | - | 1154925.3.1683_58.peg | -
transport of D-Glucuronate Sulfinpyrazone Sulfone Glucuronide | Sulfinpyrazone Sulfone Glucuronide [extracellular space] -> Sulfinpyrazone Sulfone Glucuronide [cytosol] | several | - | 1154925.3.1683_58.peg | -
beta-glucuronidase reaction product export Sulfinpyrazone Sulfone | Sulfinpyrazone Sulfone [cytosol] -> Sulfinpyrazone Sulfone [extracellular space] | several | - | - | -
beta-glucuronidase reaction product export Sulfinpyrazone | Sulfinpyrazone [cytosol] -> Sulfinpyrazone [extracellular space] | several | - | - | -
transport of D-Glucuronate Sitagliptin M3 (Ether Glucuronide Conjugate Of A Hydroxylated Derivative) | Sitagliptin M3 (Ether Glucuronide Conjugate Of A Hydroxylated Derivative) [extracellular space] -> Sitagliptin M3 (Ether Glucuronide Conjugate Of A Hydroxylated Derivative) [cytosol] | several | - | 1154925.3.1683_58.peg | -
transport of D-Glucuronate Sitagliptin M4 (N-Carbomyl Glucuronide Conjugate) | Sitagliptin M4 (N-Carbomyl Glucuronide Conjugate) [extracellular space] -> Sitagliptin M4 (N-Carbomyl Glucuronide Conjugate) [cytosol] | several | - | 1154925.3.1683_58.peg | -
beta-glucuronidase reaction product export Sitagliptin | Sitagliptin [cytosol] -> Sitagliptin [extracellular space] | several | - | - | -
Succinate transport via diffusion | Succinate [cytosol] <-> Succinate [extracellular space] | several | - | - | -
sucrose transport via PEP:Pyr PTS | Phosphoenolpyruvate [cytosol] + Sucrose [extracellular space] -> Pyruvate [cytosol] + Sucrose 6-phosphate [cytosol] | several | 2.7.1.69 | SAG0334_RS118370 and SAG0334_RS112025 and SAG0334_RS118370 and unknown gene | -
transport of D-Glucuronate S-4-Hydroxywarfarin Glucuronate | S-4-Hydroxywarfarin Glucuronate [extracellular space] -> S-4-Hydroxywarfarin Glucuronate [cytosol] | several | - | 1154925.3.1683_58.peg | -
beta-glucuronidase reaction product export S-4-Hydroxywarfarin | S-4-Hydroxywarfarin [cytosol] -> S-4-Hydroxywarfarin [extracellular space] | several | - | - | -
transport of D-Glucuronate S-6-Hydroxywarfarin Glucuronate | S-6-Hydroxywarfarin Glucuronate [extracellular space] -> S-6-Hydroxywarfarin Glucuronate [cytosol] | several | - | 1154925.3.1683_58.peg | -
beta-glucuronidase reaction product export S-6-Hydroxywarfarin | S-6-Hydroxywarfarin [cytosol] -> S-6-Hydroxywarfarin [extracellular space] | several | - | - | -
transport of D-Glucuronate N-(2-Methyl-3-Chlorophenyl)-Anthranilic Acid | N-(2-Methyl-3-Chlorophenyl)-Anthranilic Acid [extracellular space] -> N-(2-Methyl-3-Chlorophenyl)-Anthranilic Acid [cytosol] | several | - | 1154925.3.1683_58.peg | -
transport of D-Glucuronate Troglitazone Glucuronide | Troglitazone Glucuronide [extracellular space] -> Troglitazone Glucuronide [cytosol] | several | - | 1154925.3.1683_58.peg | -
beta-glucuronidase reaction product export Troglitazone | Troglitazone [cytosol] -> Troglitazone [extracellular space] | several | - | - | -
thiamine transport via ABC system | ATP [cytosol] + Water [cytosol] + Thiamin [extracellular space] -> ADP [cytosol] + proton [cytosol] + hydrogenphosphate [cytosol] + Thiamin [cytosol] | several | - | 1154925.3.1808.peg | -
L-threonine reversible transport via proton symport | proton [extracellular space] + L-threonine [extracellular space] <-> proton [cytosol] + L-threonine [cytosol] | several | - | - | -
beta-glucuronidase reaction product export thiomethyl-sulphoxide-conjugate-acetaminophen | thiomethyl-sulphoxide-conjugate-acetaminophen [cytosol] -> thiomethyl-sulphoxide-conjugate-acetaminophen [extracellular space] | several | - | - | -
beta-glucuronidase reaction product export Tolfenamic Acid 1A | Tolfenamic Acid 1A [cytosol] -> Tolfenamic Acid 1A [extracellular space] | several | - | - | -
beta-glucuronidase reaction product export Tolfenamic Acid 1B | Tolfenamic Acid 1B [cytosol] -> Tolfenamic Acid 1B [extracellular space] | several | - | - | -
beta-glucuronidase reaction product export Tolfenamic Acid 1X | Tolfenamic Acid 1X [cytosol] -> Tolfenamic Acid 1X [extracellular space] | several | - | - | -
beta-glucuronidase reaction product export Tolfenamic Acid 2A | Tolfenamic Acid 2A [cytosol] -> Tolfenamic Acid 2A [extracellular space] | several | - | - | -
beta-glucuronidase reaction product export Tolfenamic Acid 2 | Tolfenamic Acid 2 [cytosol] -> Tolfenamic Acid 2 [extracellular space] | several | - | - | -
beta-glucuronidase reaction product export Tolfenamic Acid 3 | Tolfenamic Acid 3 [cytosol] -> Tolfenamic Acid 3 [extracellular space] | several | - | - | -
beta-glucuronidase reaction product export Tolfenamic Acid 4 | Tolfenamic Acid 4 [cytosol] -> Tolfenamic Acid 4 [extracellular space] | several | - | - | -
transport of D-Glucuronate N-(2-Hydroxymethyl-3-Chlorophenyl)-Anthranilic Acid | N-(2-Hydroxymethyl-3-Chlorophenyl)-Anthranilic Acid [extracellular space] -> N-(2-Hydroxymethyl-3-Chlorophenyl)-Anthranilic Acid [cytosol] | several | - | 1154925.3.1683_58.peg | -
transport of D-Glucuronate N-(2-Hydroxymethyl-3-Chloro-4-Hydroxyphenyl)-Anthranilic Acid | N-(2-Hydroxymethyl-3-Chloro-4-Hydroxyphenyl)-Anthranilic Acid [extracellular space] -> N-(2-Hydroxymethyl-3-Chloro-4-Hydroxyphenyl)-Anthranilic Acid [cytosol] | several | - | 1154925.3.1683_58.peg | -
transport of D-Glucuronate N-(2-Formyl-3-Chlorophenyl) Anthranilic Acid | N-(2-Formyl-3-Chlorophenyl) Anthranilic Acid [extracellular space] -> N-(2-Formyl-3-Chlorophenyl) Anthranilic Acid [cytosol] | several | - | 1154925.3.1683_58.peg | -
transport of D-Glucuronate Tolfenamic Acid M4A | Tolfenamic Acid M4A [extracellular space] -> Tolfenamic Acid M4A [cytosol] | several | - | 1154925.3.1683_58.peg | -
transport of D-Glucuronate N-(2-Methyl-3- Chloro-4-Hydroxyphenyl)-Anthranilic Acid | N-(2-Methyl-3- Chloro-4-Hydroxyphenyl)-Anthranilic Acid [extracellular space] -> N-(2-Methyl-3- Chloro-4-Hydroxyphenyl)-Anthranilic Acid [cytosol] | several | - | 1154925.3.1683_58.peg | -
transport of D-Glucuronate Tolfenamic Acid M5A | Tolfenamic Acid M5A [extracellular space] -> Tolfenamic Acid M5A [cytosol] | several | - | 1154925.3.1683_58.peg | -
transport of D-Glucuronate Tolfenamic Acid M5B | Tolfenamic Acid M5B [extracellular space] -> Tolfenamic Acid M5B [cytosol] | several | - | 1154925.3.1683_58.peg | -
transport of D-Glucuronate N-(2-Carboxy-3-Chlorophenyl)-Anthranilic Acid | N-(2-Carboxy-3-Chlorophenyl)-Anthranilic Acid [extracellular space] -> N-(2-Carboxy-3-Chlorophenyl)-Anthranilic Acid [cytosol] | several | - | 1154925.3.1683_58.peg | -
transport of D-Glucuronate N-(2-Methyl-3-Chloro-4-Metoxyphenyl)-Anthranilic Acid | N-(2-Methyl-3-Chloro-4-Metoxyphenyl)-Anthranilic Acid [extracellular space] -> N-(2-Methyl-3-Chloro-4-Metoxyphenyl)-Anthranilic Acid [cytosol] | several | - | 1154925.3.1683_58.peg | -
beta-glucuronidase reaction product export Tolfenamic Acid | Tolfenamic Acid [cytosol] -> Tolfenamic Acid [extracellular space] | several | - | - | -
transport of D-Glucuronate Telmisartan Glucuronide | Telmisartan Glucuronide [extracellular space] -> Telmisartan Glucuronide [cytosol] | several | - | 1154925.3.1683_58.peg | -
beta-glucuronidase reaction product export Telmisartan | Telmisartan [cytosol] -> Telmisartan [extracellular space] | several | - | - | -
beta-glucuronidase reaction product export thiomethyl-conjugate-acetaminophen | thiomethyl-conjugate-acetaminophen [cytosol] -> thiomethyl-conjugate-acetaminophen [extracellular space] | several | - | - | -
transport of D-Glucuronate Tolcapone N-Acetyl Amino Glucuronide | Tolcapone N-Acetyl Amino Glucuronide [extracellular space] -> Tolcapone N-Acetyl Amino Glucuronide [cytosol] | several | - | 1154925.3.1683_58.peg | -
beta-glucuronidase reaction product export Tolcapone N-Acetyl Amino Metabolite | Tolcapone N-Acetyl Amino Metabolite [cytosol] -> Tolcapone N-Acetyl Amino Metabolite [extracellular space] | several | - | - | -
transport of D-Glucuronate Tolcapone Amine Glucuronide | Tolcapone Amine Glucuronide [extracellular space] -> Tolcapone Amine Glucuronide [cytosol] | several | - | 1154925.3.1683_58.peg | -
beta-glucuronidase reaction product export Tolcapone Amine Derivative | Tolcapone Amine Derivative [cytosol] -> Tolcapone Amine Derivative [extracellular space] | several | - | - | -
transport of D-Glucuronate Tolcapone 3-Beta-D-Glucuronide | Tolcapone 3-Beta-D-Glucuronide [extracellular space] -> Tolcapone 3-Beta-D-Glucuronide [cytosol] | several | - | 1154925.3.1683_58.peg | -
beta-glucuronidase reaction product export Tolcapone?è | Tolcapone [cytosol] -> Tolcapone [extracellular space] | several | - | - | -
beta-glucuronidase reaction product export Tempol Hydroxylamine | Tempol Hydroxylamine [cytosol] -> Tempol Hydroxylamine [extracellular space] | several | - | - | -
transport of D-Glucuronate Tempol 1-O-Glucuronide And 4-O-Glucoside | Tempol 1-O-Glucuronide And 4-O-Glucoside [extracellular space] -> Tempol 1-O-Glucuronide And 4-O-Glucoside [cytosol] | several | - | 1154925.3.1683_58.peg | -
transport of D-Glucuronate Tempol 4-O-Glucuronide | Tempol 4-O-Glucuronide [extracellular space] -> Tempol 4-O-Glucuronide [cytosol] | several | - | 1154925.3.1683_58.peg | -
beta-glucuronidase reaction product export Tempol 4-O-Glucoside | Tempol 4-O-Glucoside [cytosol] -> Tempol 4-O-Glucoside [extracellular space] | several | - | - | -
trehalose transport via PEP:Pyr PTS | Phosphoenolpyruvate [cytosol] + Trehalose [extracellular space] -> Pyruvate [cytosol] + alpha,alpha-Trehalose 6-phosphate [cytosol] | several | 2.7.1.69 | SAG0334_RS112025 and SAG0334_RS117070 and SAG0334_RS117070 and unknown gene | -
L-tryptophan reversible transport via proton symport | proton [extracellular space] + L-tryptophan [extracellular space] <-> proton [cytosol] + L-tryptophan [cytosol] | several | - | - | -
transport of D-Glucuronate thiomethyl-sulphoxide-acetaminophen-glucuronide | thiomethyl-sulphoxide-acetaminophen-glucuronide [extracellular space] -> thiomethyl-sulphoxide-acetaminophen-glucuronide [cytosol] | several | - | 1154925.3.1683_58.peg | -
L-tyrosine reversible transport via proton symport | proton [extracellular space] + L-tyrosine [extracellular space] <-> proton [cytosol] + L-tyrosine [cytosol] | several | - | - | -
uracil transport in via proton symport | proton [extracellular space] + uracil [extracellular space] -> proton [cytosol] + uracil [cytosol] | several | - | SAG0334_RS113075 or WP_000174081.1 | -
L-valine transport via ABC system | ATP [cytosol] + Water [cytosol] + L-valine [extracellular space] -> ADP [cytosol] + proton [cytosol] + hydrogenphosphate [cytosol] + L-valine [cytosol] | several | - | 1154925.3.410_24.peg or 1154925.3.411_25.peg or 1154925.3.412_26.peg or 1154925.3.413_23.peg or 1154925.3.414_22.peg | -
L-valine reversible transport via proton symport | proton [extracellular space] + L-valine [extracellular space] <-> proton [cytosol] + L-valine [cytosol] | several | - | SAG0334_RS118980 or SAG0334_RS118615 | -
L-Valine Transport in via Sodium Symport | Sodium [extracellular space] + L-valine [extracellular space] -> Sodium [cytosol] + L-valine [cytosol] | several | - | 1154925.3.392_27.peg or 1154925.3.465_27.peg | -
xanthine transport in via proton symport | proton [extracellular space] + Xanthine [extracellular space] -> proton [cytosol] + Xanthine [cytosol] | several | - | 1154925.3.1537.peg | -
zinc transport via ABC system | ATP [cytosol] + Water [cytosol] + Zinc [extracellular space] -> ADP [cytosol] + proton [cytosol] + hydrogenphosphate [cytosol] + Zinc [cytosol] | several | 3.6.3.5 | SAG0334_RS116920 and unknown gene and SAG0334_RS116915 | -
Transport of estriol-16-glucuronide | 16-Glucuronide-estriol [extracellular space] -> 16-Glucuronide-estriol [cytosol] | several | - | 1154925.3.1683_58.peg | -
Major Facilitator(MFS) TCDB:2.A.1.14.6 | Chloride [extracellular space] <-> Chloride [cytosol] | several | - | SAG0334_RS115065 or SAG0334_RS112890 | -
7-Aminoclonazepam transport, reversible, hypothetical reaction | 7-Aminoclonazepam [extracellular space] <-> 7-Aminoclonazepam [cytosol] | several | - | - | -
7-Amino Nitrozepam transport, reversible, hypothetical reaction | 7-Amino Nitrozepam [extracellular space] <-> 7-Amino Nitrozepam [cytosol] | several | - | - | -
Clonazepam transport, reversible, hypothetical reaction | Clonazepam [extracellular space] <-> Clonazepam [cytosol] | several | - | - | -
Transport of 1,4-Dihydroxy-2-naphthoate, hypothetical reaction | 1,4-Dihydroxy-2-naphthoate [extracellular space] <-> 1,4-Dihydroxy-2-naphthoate [cytosol] | several | - | - | -
Nitrosochloramphenicol transport, reversible, hypothetical reaction | Nitrosochloramphenicol [extracellular space] <-> Nitrosochloramphenicol [cytosol] | several | - | - | -
Nitrazepam transport, reversible, hypothetical reaction | Nitrazepam, Benzalin, Neozepam [extracellular space] <-> Nitrazepam, Benzalin, Neozepam [cytosol] | several | - | - | -
beta-glucuronidase reaction product export Chloramphenicol | Chloramphenicol [cytosol] -> Chloramphenicol [extracellular space] | several | - | - | -
Chloramphenicol transport, reversible, hypothetical reaction | Chloramphenicol [extracellular space] <-> Chloramphenicol [cytosol] | several | - | - | -
Copper transport via ABC system | ATP [cytosol] + Cu2+ [extracellular space] + Water [cytosol] -> ADP [cytosol] + Cu2+ [cytosol] + proton [cytosol] + hydrogenphosphate [cytosol] | several | 3.6.3.4 | SAG0334_RS120520 or SAG0334_RS120530 or WP_001245433.1 or SAG0334_RS117245 or SAG0334_RS120550 | -
Copper export via ATPase | ATP [cytosol] + Cu2+ [cytosol] + Water [cytosol] -> ADP [cytosol] + Cu2+ [extracellular space] + proton [cytosol] + hydrogenphosphate [cytosol] | several | 3.6.3, 3.6.3.4 | WP_001245433.1 or SAG0334_RS117245 or SAG0334_RS120520 or SAG0334_RS120530 or SAG0334_RS120550 | -
transport of D-Glucuronate Hesperetin 3-O-Glucuronide (Aglycone Of Hesperidin) | Hesperetin 3-O-Glucuronide (Aglycone Of Hesperidin) [extracellular space] -> Hesperetin 3-O-Glucuronide (Aglycone Of Hesperidin) [cytosol] | several | - | 1154925.3.1683_58.peg | -
beta-glucuronidase reaction product export Hesperetin 3-O-Glucuronide (Aglycone Of Hesperidin) | Hesperetin 3-O-Glucuronide (Aglycone Of Hesperidin) [cytosol] -> Hesperetin 3-O-Glucuronide (Aglycone Of Hesperidin) [extracellular space] | several | - | - | -
transport of D-Glucuronate Hesperetin 7-O-Glucuronide (Aglycone Of Hesperidin) | Hesperetin 7-O-Glucuronide (Aglycone Of Hesperidin) [extracellular space] -> Hesperetin 7-O-Glucuronide (Aglycone Of Hesperidin) [cytosol] | several | - | 1154925.3.1683_58.peg | -
beta-glucuronidase reaction product export Hesperetin 7-O-Glucuronide (Aglycone Of Hesperidin) | Hesperetin 7-O-Glucuronide (Aglycone Of Hesperidin) [cytosol] -> Hesperetin 7-O-Glucuronide (Aglycone Of Hesperidin) [extracellular space] | several | - | - | -
potassium transport via uniport reversible (facilitated diffusion) | potassium [extracellular space] <-> potassium [cytosol] | several | - | - | -
potassium proton antiporter irreversible | proton [extracellular space] + potassium [cytosol] -> proton [cytosol] + potassium [extracellular space] | several | - | (SAG0334_RS118830 or SAG0334_RS118645) or (SAG0334_RS118835 or SAG0334_RS118640) | -
magnesium transport via ABC system | ATP [cytosol] + Water [cytosol] + magnesium [extracellular space] -> ADP [cytosol] + proton [cytosol] + magnesium [cytosol] + hydrogenphosphate [cytosol] | several | 3.6.3.2 | - | -
magnesium transport in/out via permease (no H+) | magnesium [cytosol] <-> magnesium [extracellular space] | several | - | (QOR44_RS08320 or QOR44_RS04195) or (SAG0334_RS118310 or SAG0334_RS115765 or SAG0334_RS0110815) | -
D-ribose transport out via ABC system | ATP [cytosol] + Water [cytosol] + D-ribose [cytosol] -> ADP [cytosol] + proton [cytosol] + hydrogenphosphate [cytosol] + D-ribose [extracellular space] | several | - | SAG0334_RS117730 and SAG0334_RS117740 and SAG0334_RS117735 and SAG0334_RS117745 | -
D-ribose transport via ABC system | ATP [cytosol] + Water [cytosol] + D-ribose [extracellular space] -> ADP [cytosol] + proton [cytosol] + hydrogenphosphate [cytosol] + D-ribose [cytosol] | several | 3.6.3.17 | SAG0334_RS117735 and SAG0334_RS117730 and SAG0334_RS117740 and SAG0334_RS117745 | -
transport of D-Glucuronate N-(2-Methyl-3-Chloro-5-Hydroxyphenyl)-Anthranilic Acid | N-(2-Methyl-3-Chloro-5-Hydroxyphenyl)-Anthranilic Acid [extracellular space] -> N-(2-Methyl-3-Chloro-5-Hydroxyphenyl)-Anthranilic Acid [cytosol] | several | - | 1154925.3.1683_58.peg | -
beta-glucuronidase reaction product export N-(2-Methyl-3-Chloro-5-Hydroxyphenyl)-Anthranilic Acid | N-(2-Methyl-3-Chloro-5-Hydroxyphenyl)-Anthranilic Acid [cytosol] -> N-(2-Methyl-3-Chloro-5-Hydroxyphenyl)-Anthranilic Acid [extracellular space] | several | - | - | -

Subsystem: Transport, extracellular